Lactobacillus rhamnosus strain CNCM-I-3698 (Tjmoutinho/Lactobacillus): Propanoate metabolism
Organism: Lacticaseibacillus rhamnosus
8 reactions and 11 genes.
The model file names no subsystems; reactions are grouped by the subsystem or pathway that their identifiers have in BiGG, VMH, KEGG or MetaCyc, so a group may be only a fragment of its pathway.

reaction | equation | compartment | EC | gene rule | PMID
rxn00678_c: (S)-2-Methyl-3-oxopropanoyl-CoA:pyruvate carboxyltransferase | Pyruvate + D-methylmalonyl-CoA ⇌ Oxaloacetate + Propionyl-CoA | cytosol | 2.1.3.1 | 47715__SBML_DOTZSBML_DOT__peg_._713 | -
rxn00258_c: Malonyl-CoA:pyruvate carboxytransferase | Pyruvate + Malonyl-CoA ⇌ Acetyl-CoA + Oxaloacetate | cytosol | 2.1.3.1 | 47715__SBML_DOTZSBML_DOT__peg_._713 | -
rxn04794_c: propanoyl-CoA:formate C-propanoyltransferase | CoA + 2-Oxobutyrate ⇌ Formate + Propionyl-CoA | cytosol | 2.3.1.-, 2.3.1.54 | 47715__SBML_DOTZSBML_DOT__peg_._673 | -
rxn00670_c: propanoyl-CoA:phosphate propanoyltransferase | Phosphate + Propionyl-CoA ⇌ CoA + Propionyl phosphate | cytosol | 2.3.1.-, 2.3.1.222, 2.3.1.8 | 47715__SBML_DOTZSBML_DOT__peg_._2259 | -
rxn00985_c: ATP:propanoate phosphotransferase | ATP + Propionate ⇌ ADP + Propionyl phosphate | cytosol | 2.7.2.1, 2.7.2.15 | 47715__SBML_DOTZSBML_DOT__peg_._135 or 47715__SBML_DOTZSBML_DOT__peg_._1820 | -
rxn00532_c: 3-oxopropanoate:NADP+ oxidoreductase (CoA-malonylating) | NADP + CoA + 3-Oxopropanoate ⇌ NADPH + H+ + Malonyl-CoA | cytosol | 1.2.1.-, 1.2.1.18, 1.2.1.75 | 47715__SBML_DOTZSBML_DOT__peg_._2995 | -
rxn01995_c: (S)-Methylmalonyl-CoA hydrolase | H2O + D-methylmalonyl-CoA ⇌ CoA + H+ + Methylmalonate | cytosol | 3.1.2.17 | 47715__SBML_DOTZSBML_DOT__peg_._2404 | -
rxn00741_c: 2-Hydroxybutyrate:NAD+ oxidoreductase | NAD + 2-Hydroxybutyrate ⇌ NADH + H+ + 2-Oxobutyrate | cytosol | 1.1.1.27 | 47715__SBML_DOTZSBML_DOT__peg_._1117 or 47715__SBML_DOTZSBML_DOT__peg_._1425 or 47715__SBML_DOTZSBML_DOT__peg_._2479 or 47715__SBML_DOTZSBML_DOT__peg_._2547 | -

Genes: 47715__SBML_DOTZSBML_DOT__peg_._713, 47715__SBML_DOTZSBML_DOT__peg_._673, 47715__SBML_DOTZSBML_DOT__peg_._2995, 47715__SBML_DOTZSBML_DOT__peg_._2259, 47715__SBML_DOTZSBML_DOT__peg_._135, 47715__SBML_DOTZSBML_DOT__peg_._1820, 47715__SBML_DOTZSBML_DOT__peg_._2404, 47715__SBML_DOTZSBML_DOT__peg_._1117, 47715__SBML_DOTZSBML_DOT__peg_._1425, 47715__SBML_DOTZSBML_DOT__peg_._2479, 47715__SBML_DOTZSBML_DOT__peg_._2547